EMBL GEMs Clostridium sulfidigenes 113A: Transport, Outer Membrane
Organism: Clostridium sulfidigenes 113A
8 reactions and 1 gene.
The model file names no subsystems; reactions are grouped by the subsystem or pathway that their identifiers have in BiGG, VMH, KEGG or MetaCyc, so a group may be only a fragment of its pathway.

1. 2-oxobutanoate transport via diffusion (extracellular to periplasm)
   2-Oxobutanoate [extracellular space] <=> 2-Oxobutanoate [periplasm]
   Genes: WP_035129248.1

2. 3-methylbutanoic acid transport via diffusion (extracellular to periplasm)
   3-Methylbutanoic acid [extracellular space] <=> 3-Methylbutanoic acid [periplasm]
   Genes: WP_035129248.1

3. Butanol transport via diffusion (extracellular to periplasm)
   Butanol [extracellular space] <=> Butanol [periplasm]
   Genes: WP_035129248.1

4. Guanine transport via diffusion (extracellular to periplasm)
   Guanine [extracellular space] <=> Guanine [periplasm]
   Genes: WP_035129248.1

5. Nitrogen exchange, diffusion (extra-organism to periplasm)
   Nitrogen [extracellular space] <=> Nitrogen [periplasm]
   Genes: WP_035129248.1

6. Oxalate:Formate antiporter (extracellular to periplasm)
   Oxalate [extracellular space] <=> Oxalate [periplasm]
   Genes: WP_035129248.1

7. Salmochelin S4 Fe III transport via ton system extracellular
   H+ [periplasm] + Salmochelin-S4-Fe-III [extracellular space] => H+ [cytosol] + Salmochelin-S4-Fe-III [periplasm]

8. Toluene  outer membrane porin transport
   Toluene [extracellular space] <=> Toluene [periplasm]
   Genes: WP_035129248.1